# De Novo Triacylglycerol Biosynthesis TG(20:0/20:5(5Z,8Z,11Z,14Z,17Z)/22:0) (SMP0076281, PW077297)

Organism: Bos taurus
Category: Metabolic

## Reactions and transport
1. NADH + Dihydroxyacetone phosphate + Hydrogen Ion => NAD + Glycerol 3-phosphate; catalyst: Glycerol-3-phosphate dehydrogenase [NAD(+)], cytoplasmic (GPD1)
2. Eicosanoyl-CoA + Glycerol 3-phosphate => Coenzyme A + LPA(20:0/0:0); catalyst: Dihydroxyacetone phosphate acyltransferase (GNPAT)
3. Transport: LPA(20:0/0:0) [Mitochondrial Outer Membrane] => LPA(20:0/0:0) [Endoplasmic Reticulum Membrane]
4. LPA(20:0/0:0) + Eicosapentaenoyl-CoA => Coenzyme A + PA(20:0/20:5(5Z,8Z,11Z,14Z,17Z)); catalyst: 1-acyl-sn-glycerol-3-phosphate acyltransferase alpha (AGPAT1)
5. Water + PA(20:0/20:5(5Z,8Z,11Z,14Z,17Z)) => Phosphate + DG(20:0/20:5(5Z,8Z,11Z,14Z,17Z)/0:0); catalyst: Lipin 1 (LPIN1)
6. Docosanoyl-CoA + DG(20:0/20:5(5Z,8Z,11Z,14Z,17Z)/0:0) => Coenzyme A + TG(20:0/20:5(5Z,8Z,11Z,14Z,17Z)/22:0); catalyst: Diacylglycerol O-acyltransferase 1 (DGAT1)

## Linked pathways
Glycolysis via Dihydroxyacetone phosphate

## Proteins
Glycerol-3-phosphate dehydrogenase [NAD(+)], cytoplasmic (GPD1, Q5EA88); Dihydroxyacetone phosphate acyltransferase (GNPAT, A4IF87); Lipin 1 (LPIN1, E1BPE8); Diacylglycerol O-acyltransferase 1 (DGAT1, Q8MK44); 1-acyl-sn-glycerol-3-phosphate acyltransferase alpha (AGPAT1, Q95JH2)

## Metabolites
Coenzyme A; DG(20:0/20:5(5Z,8Z,11Z,14Z,17Z)/0:0); Dihydroxyacetone phosphate; Docosanoyl-CoA; Eicosanoyl-CoA; Eicosapentaenoyl-CoA; Glycerol 3-phosphate; Hydrogen Ion; LPA(20:0/0:0); NAD; NADH; PA(20:0/20:5(5Z,8Z,11Z,14Z,17Z)); Phosphate; TG(20:0/20:5(5Z,8Z,11Z,14Z,17Z)/22:0); Water

## Description
A triglyceride (TG, triacylglycerol, TAG, or triacylglyceride) is an ester derived from glycerol and three fatty acids. Triglycerides are the main constituents of body fat in humans and other animals, as well as vegetable fat. They are also present in the blood to enable the bidirectional transference of adipose fat and blood glucose from the liver, and are a major component of human skin oils (Wikipedia). De novo biosynthesis of triglycerides is also known as the phosphatidic acid pathway, and it is mainly associated with the liver and adipose tissue. All membrane-localized enzymes are coloured dark green in the image. First, dihydroxyacetone phosphate (or glycerone phosphate) from glycolysis is used by the cytosolic enzyme glycerol-3-phosphate dehydrogenase [NAD(+)] to synthesize sn-glycerol 3-phosphate. Second, the mitochondrial outer membrane enzyme glycerol-3-phosphate acyltransferase esterifies an acyl-group to the sn-1 position of sn-glycerol 3-phosphate to form 1-acyl-sn-glycerol 3-phosphate (lysophosphatidic acid or LPA). The next three steps are localized to the endoplasmic reticulum membrane. The enzyme 1-acyl-sn-glycerol-3-phosphate acyltransferase converts LPA into phosphatidic acid (1,2-diacyl-sn-glycerol 3-phosphate) by esterifying an acyl-group to the sn-2 position of the glycerol backbone. Next, magnesium-dependent phosphatidate phosphatase catalyzes the conversion of phosphatidic acid into diacylglycerol. Last, the enzyme diacylglycerol O-acyltransferase synthesizes triacylglycerol from diacylglycerol and a fatty acyl-CoA.